AGORA2 Salmonella enterica subsp enterica serovar Typhimurium str T000240: Glycolysis/gluconeogenesis
Organism: Salmonella enterica subsp enterica serovar Typhimurium str T000240
37 reactions and 62 genes.

reaction | equation | compartment | EC | gene rule | PMID
6PHBG: 6-phospho-beta-glucosidase | H2O + Salicin 6-phosphate => 2-(Hydroxymethyl)phenol + D-Glucose 6-phosphate | cytosol | 3.2.1.86 | WP_001270489.1 or WP_000078785.1 or AX02_RS20325 or WP_001230141.1 | -
G6PI: alpha-D-Glucose 6-phosphate ketol-isomerase | D-Glucose 6-phosphate <=> beta-D-glucose 6-phosphate | cytosol | 5.3.1.9 | WP_000790037.1 or AX02_RS01785 | -
G6PI3: beta-D-Glucose 6-phosphate ketol-isomerase | beta-D-glucose 6-phosphate <=> D-Fructose 6-phosphate | cytosol | 5.3.1.9 | AX02_RS01785 or WP_000790037.1 | -
PFK: Phosphofructokinase | ATP + D-Fructose 6-phosphate => ADP + D-Fructose 1,6-bisphosphate + H+ | cytosol | 2.7.1.11 | 718274.8.1396_23.peg or 718274.8.4369_22.peg | -
FBA: Fructose-Bisphosphate Aldolase | D-Fructose 1,6-bisphosphate <=> Dihydroxyacetone phosphate + Glyceraldehyde 3-phosphate | cytosol | 4.1.2.13 | 718274.8.2238_4.peg or 718274.8.3250_5.peg or 718274.8.4000_5.peg | -
TPI: Triose-Phosphate Isomerase | Dihydroxyacetone phosphate <=> Glyceraldehyde 3-phosphate | cytosol | 5.3.1.1 | 718274.8.4389_45.peg | -
GAPD: Glyceraldehyde-3-Phosphate Dehydrogenase | Glyceraldehyde 3-phosphate + NAD+ + phosphate <=> 3-Phospho-D-glyceroyl phosphate + H+ + NADH | cytosol | 1.2.1.12, 1.2.1.59 | - | -
ACYP: Acylphosphatase | 3-Phospho-D-glyceroyl phosphate + H2O => 3-Phospho-D-glycerate + H+ + phosphate | cytosol | 3.6.1.7 | AX02_RS09365 | -
PGK: Phosphoglycerate Kinase | 3-Phospho-D-glycerate + ATP <=> 3-Phospho-D-glyceroyl phosphate + ADP | cytosol | 2.7.2.3 | 718274.8.3251_30.peg | -
DPGM: Diphosphoglyceromutase | 3-Phospho-D-glyceroyl phosphate <=> 2,3-bisphosphonato-D-glycerate(5-) + H+ | cytosol | 5.4.2.4 | AX02_RS15120 or WP_001103643.1 or AX02_RS15225 | -
PGM: Phosphoglycerate Mutase | D-Glycerate 2-phosphate <=> 3-Phospho-D-glycerate | cytosol | 5.4.2.1, 5.4.2.11, 5.4.2.12 | 718274.8.3918_34.peg or 718274.8.4907_33.peg or 718274.8.853_33.peg | -
FBP: Fructose-Bisphosphatase | D-Fructose 1,6-bisphosphate + H2O => D-Fructose 6-phosphate + phosphate | cytosol | 3.1.3.11 | 718274.8.4393_10.peg or 718274.8.4724_8.peg | -
PGI: Glucose-6-Phosphate Isomerase | D-Glucose 6-phosphate <=> D-Fructose 6-phosphate | cytosol | 5.3.1.9 | 718274.8.4527_27.peg | -
PGMT: Phosphoglucomutase | D-Glucose 1-phosphate <=> D-Glucose 6-phosphate | cytosol | 5.4.2.2, 5.4.2.5, 5.4.2.8 | AX02_RS07475 | -
6PHBG2: Salicin 6 phosphate glucohydrolase | H2O + Salicin 6-phosphate => 2-(Hydroxymethyl)phenol + beta-D-glucose 6-phosphate | cytosol | 3.2.1.86 | (AX02_RS20325 or WP_001230141.1 or WP_001270489.1 or WP_000078785.1) or (WP_001270489.1 or WP_000078785.1 or AX02_RS20325 or WP_001230141.1) | -
AB6PGH: Arbutin 6-phosphate glucohydrolase | Arbutin 6-phosphate + H2O => D-Glucose 6-phosphate + Hydroquinone | cytosol | 3.2.1.86 | WP_001270489.1 or WP_000078785.1 or WP_001230141.1 or AX02_RS20325 | -
AB6PGH2: Arbutin 6-phosphate glucohydrolase | Arbutin 6-phosphate + H2O => beta-D-glucose 6-phosphate + Hydroquinone | cytosol | 3.2.1.86 | (WP_001270489.1 or WP_000078785.1 or WP_001230141.1 or AX02_RS20325) or (WP_001230141.1 or AX02_RS20325 or WP_001270489.1 or WP_000078785.1) | -
ALCD2x: alcohol dehydrogenase (ethanol) | Ethanol + NAD+ <=> Acetaldehyde + H+ + NADH | cytosol | 1.1.1.1, 1.1.1.71 | (AX02_RS11975 or AX02_RS03160 or WP_000864924.1 or AX02_RS12970 or WP_001058724.1 or WP_044815481.1) or (AX02_RS11975 or WP_000864924.1 or AX02_RS03160 or AX02_RS12970 or WP_001058724.1 or WP_044815481.1) | -
ALDD2x: Aldehyde Dehydrogenase (Acetaldehyde, NAD) | Acetaldehyde + H2O + NAD+ => Acetate + 2 H+ + NADH | cytosol | 1.2.1.3, 1.2.1.5 | WP_001097680.1 or WP_000153505.1 or AX02_RS20755 | -
ACS: Acetyl Coenzyme A Synthetase | Acetate + ATP + CoA => Acetyl-CoA + AMP + Diphosphate | cytosol | 6.2.1.1 | AX02_RS02070 or WP_000083882.1 | -
PDHbr: pyruvate dehydrogenase (dihydrolipoamide) reversible | S-Acetyldihydrolipoamide + CoA <=> Acetyl-CoA + dihydrolipoamide | cytosol | 2.3.1.12 | AX02_RS04580 | -
PDHc: pyruvate dehydrogenase (dihydrolipoamide dehydrogenase) | dihydrolipoamide + NAD+ => H+ + lipoamide + NADH | cytosol | 1.8.1.4 | AX02_RS06765 or WP_000972957.1 | -
THMPPC: Thiamin diphosphate carboxylase | Acetaldehyde + Thiamine diphosphate <=> Hydroxy ethyl Thiamin diphosphate | cytosol | - | AX02_RS16825 or AX02_RS16825 | -
ALDD8x: aldehyde dehydrogenase D glyceraldehyde NAD | D-Glyceraldehyde + H2O + NAD+ => D-glycerate + 2 H+ + NADH | cytosol | - | AX02_RS20755 or WP_001097680.1 or WP_000153505.1 | -
BGLA1: 6-phospho-beta-glucosidase | 6-Phospho-beta-D-glucosyl-(1,4)-D-glucose + H2O => D-Glucose 6-phosphate + D-glucose | cytosol | 3.2.1.86 | (WP_000078785.1 or WP_001270489.1 or WP_001230141.1 or AX02_RS20325) or (WP_001230141.1 or AX02_RS20325 or WP_001270489.1 or WP_000078785.1) | -
GALM1r: aldose 1-epimerase (glucose), reversible | beta D-glucose <=> D-glucose | cytosol | 5.1.3.3 | (WP_001675468.1 or AX02_RS07880) or AX02_RS07895 | -
HEX1: Hexokinase (D-Glucose:ATP) | ATP + D-glucose => ADP + D-Glucose 6-phosphate + H+ | cytosol | 2.7.1.1, 2.7.1.2 | AX02_RS16815 or WP_000170380.1 | -
ENO: Enolase | D-Glycerate 2-phosphate <=> H2O + Phosphoenolpyruvate | cytosol | 4.2.1.11 | 718274.8.3123_3.peg | -
PYK: Pyruvate Kinase | ADP + H+ + Phosphoenolpyruvate => ATP + Pyruvate | cytosol | 2.7.1.40 | 718274.8.1448_36.peg or 718274.8.1977_36.peg | -
LDH_L: L-Lactate Dehydrogenase | L-lactate + NAD+ <=> H+ + NADH + Pyruvate | cytosol | 1.1.1.27 | AX02_RS23770 or AX02_RS23770 | -
PPS: phosphoenolpyruvate synthase | ATP + H2O + Pyruvate => AMP + 2 H+ + Phosphoenolpyruvate + phosphate | cytosol | 2.7.9.2 | WP_000069340.1 or AX02_RS10835 | -
FRUK: fructose-1-phosphate kinase | ATP + D-Fructose 1-phosphate => ADP + D-Fructose 1,6-bisphosphate + H+ | cytosol | 2.7.1.56 | ((WP_000091249.1 or WP_001520582.1 or AX02_RS15760) and unknown gene) or (WP_001049367.1 or AX02_RS07885) | -
G1PPi: Glucose-1-phosphatase, irreversible | D-Glucose 1-phosphate + H2O => D-glucose + phosphate | cytosol | - | AX02_RS09555 or WP_000965695.1 | -
GLGC: glucose-1-phosphate adenylyltransferase | ATP + D-Glucose 1-phosphate + H+ => ADP alpha-D-glucoside(2-) + Diphosphate | cytosol | 2.7.7.27 | (WP_000253995.1 or AX02_RS22925) and unknown gene | -
HEXb: ATPD-glucose 6-phosphotransferase | ATP + beta D-glucose => ADP + beta-D-glucose 6-phosphate + H+ | cytosol | 2.7.1.1 | WP_000170380.1 or AX02_RS16815 | -
PEHL: 3-Phospho-D-erythronate hydro-lyase | 3-Phospho-D-erythronate <=> H2O + Phosphoenol-4-deoxy-3-tetrulosonate | cytosol | - | WP_001255561.1 or AX02_RS16300 | -
PFK_2: Phosphofructokinase | ATP + D-Tagatose 6-phosphate => ADP + H+ + D-Tagatose 1,6-biphosphate | cytosol | 2.7.1.11 | (unknown gene and (WP_001520582.1 or AX02_RS15760 or WP_000091249.1)) or AX02_RS00960 or (AX02_RS07885 or WP_001049367.1) | -